One subsystem of KBase model GCF_001187845.1, a genome-scale metabolic model of Octadecabacter temperatus: 4 reactions and 2 genes.
The model file names no subsystems; reactions are grouped by the subsystem or pathway that their identifiers have in BiGG, VMH, KEGG or MetaCyc, so a group may be only a fragment of its pathway.

1. 1-Deoxy-D-xylulose-5-phosphate pyruvate-lyase (carboxylating), EC 2.2.1.7
   Pyruvate + H+ + Glyceraldehyde3-phosphate => CO2 + 1-deoxy-D-xylulose5-phosphate  (cytosol)
   Genes: OSB_RS15335

2. ATP:4-methyl-5-(2-hydroxyethyl)-thiazole 2-phosphotransferase, EC 2.7.1.50
   ADP + H+ + 4-Methyl-5--2-phosphoethyl-thiazole => ATP + 4-Methyl-5--2-hydroxyethyl-thiazole  (cytosol)

3. Thiamin hydrolase, EC 3.5.99.2
   H+ + Toxopyrimidine + 4-Methyl-5--2-hydroxyethyl-thiazole => H2O + Thiamin  (cytosol)

4. ATP:thiamine diphosphotransferase, EC 2.7.6.2
   ATP + Thiamin <=> AMP + TPP + H+  (cytosol)
   Genes: OSB_RS05090

Subsystem: Thiamine metabolism